De Novo Triacylglycerol Biosynthesis TG(14:1(9Z)/22:0/22:2(13Z,16Z)) (SMP0064701, PW065711)

Organism: Mus musculus
Category: Metabolite Pathway / Metabolic
Propagated by homology from SMP0020750

Description:
A triglyceride (TG, triacylglycerol, TAG, or triacylglyceride) is an ester derived from glycerol and three fatty acids. Triglycerides are the main constituents of body fat in humans and other animals, as well as vegetable fat. They are also present in the blood to enable the bidirectional transference of adipose fat and blood glucose from the liver, and are a major component of human skin oils (Wikipedia). De novo biosynthesis of triglycerides is also known as the phosphatidic acid pathway, and it is mainly associated with the liver and adipose tissue. All membrane-localized enzymes are coloured dark green in the image. First, dihydroxyacetone phosphate (or glycerone phosphate) from glycolysis is used by the cytosolic enzyme glycerol-3-phosphate dehydrogenase [NAD(+)] to synthesize sn-glycerol 3-phosphate. Second, the mitochondrial outer membrane enzyme glycerol-3-phosphate acyltransferase esterifies an acyl-group to the sn-1 position of sn-glycerol 3-phosphate to form 1-acyl-sn-glycerol 3-phosphate (lysophosphatidic acid or LPA). The next three steps are localized to the endoplasmic reticulum membrane. The enzyme 1-acyl-sn-glycerol-3-phosphate acyltransferase converts LPA into phosphatidic acid (1,2-diacyl-sn-glycerol 3-phosphate) by esterifying an acyl-group to the sn-2 position of the glycerol backbone. Next, magnesium-dependent phosphatidate phosphatase catalyzes the conversion of phosphatidic acid into diacylglycerol. Last, the enzyme diacylglycerol O-acyltransferase synthesizes triacylglycerol from diacylglycerol and a fatty acyl-CoA.

Reactions and transport:
1. NADH + Dihydroxyacetone phosphate + Hydrogen Ion => NAD + Glycerol 3-phosphate; catalyst: Glycerol-3-phosphate dehydrogenase [NAD(+)], cytoplasmic (Gpd1)
2. Myristoleoyl-CoA + Glycerol 3-phosphate => Coenzyme A + LPA(14:1(9Z)/0:0); catalyst: Glycerol-3-phosphate acyltransferase 1, mitochondrial (Gpam)
3. Transport: LPA(14:1(9Z)/0:0) [Mitochondrial Outer Membrane] => LPA(14:1(9Z)/0:0) [Endoplasmic Reticulum Membrane]
4. Docosanoyl-CoA + LPA(14:1(9Z)/0:0) => Coenzyme A + PA(14:1(9Z)/22:0); catalyst: 1-acyl-sn-glycerol-3-phosphate acyltransferase beta (Agpat2)
5. Water + PA(14:1(9Z)/22:0) => Phosphate + DG(14:1(9Z)/22:0/0:0); catalyst: Phosphatidate phosphatase LPIN1 (Lpin1)
6. Docosadienoyl-CoA + DG(14:1(9Z)/22:0/0:0) => Coenzyme A + TG(14:1(9Z)/22:0/22:2(13Z,16Z)); catalyst: Diacylglycerol O-acyltransferase 1 (Dgat1)

Linked pathways:
Glycolysis via Dihydroxyacetone phosphate

Proteins:
Diacylglycerol O-acyltransferase 1 (Dgat1, Q9Z2A7); Glycerol-3-phosphate acyltransferase 1, mitochondrial (Gpam, Q61586); Phosphatidate phosphatase LPIN1 (Lpin1, Q91ZP3); 1-acyl-sn-glycerol-3-phosphate acyltransferase beta (Agpat2, Q8K3K7); Glycerol-3-phosphate dehydrogenase [NAD(+)], cytoplasmic (Gpd1, P13707)

Metabolites:
Coenzyme A; DG(14:1(9Z)/22:0/0:0); Dihydroxyacetone phosphate; Docosadienoyl-CoA; Docosanoyl-CoA; Glycerol 3-phosphate; Hydrogen Ion; LPA(14:1(9Z)/0:0); Myristoleoyl-CoA; NAD; NADH; PA(14:1(9Z)/22:0); Phosphate; TG(14:1(9Z)/22:0/22:2(13Z,16Z)); Water

References:
PMID 8944226, PMID 3027100, PMID 3755721, PMID 3015943, PMID 11792863, PMID 11138012, PMID 16141072